eciCW773-integrated (HanhanXioyoge/ECOMAP): genome-scale metabolic model of Corynebacterium glutamicum ATCC 13032
File eciCW773-integrated.mat in the GitHub repository HanhanXioyoge/ECOMAP.

The model has 2440 reactions, 1631 metabolites and 747 genes. Metabolites by compartment: cytosol 1419, extracellular space 212.
The model file names no subsystems; reactions are grouped by the subsystem or pathway that their identifiers have in BiGG, VMH, KEGG or MetaCyc, so a group may be only a fragment of its pathway.

Subsystems (reactions, genes):
- Reactions with no subsystem: 1223, 276
- Exchange and demand reactions: 165, 0
- Transport, Inner Membrane: 162, 55
- Transport: 112, 39
- Cofactor and Prosthetic Group Biosynthesis: 102, 80
- Nucleotide Salvage Pathway: 100, 26
- Cell Envelope Biosynthesis: 78, 18
- Transport, Outer Membrane Porin: 57, 6
- Alternate Carbon Metabolism: 49, 32
- Glycerophospholipid metabolism: 33, 8
- Oxidative Phosphorylation: 33, 28
- Purine and Pyrimidine Biosynthesis: 31, 20
- Inorganic Ion Transport and Metabolism: 26, 16
- Arginine and proline metabolism: 22, 17
- Valine, leucine, and isoleucine metabolism: 20, 9
- Membrane Lipid Metabolism: 19, 2
- Glycolysis / Gluconeogenesis: 18, 17
- Tyrosine, Tryptophan, and Phenylalanine Metabolism: 17, 16
- Citric Acid Cycle: 16, 15
- Threonine and Lysine Metabolism: 16, 11
- Pentose phosphate pathway: 14, 7
- Transport, periplasmatic: 12, 0
- Alanine and Aspartate Metabolism: 11, 7
- Histidine metabolism: 11, 10
- Pyruvate metabolism: 10, 7
- Cysteine Metabolism: 8, 6
- Folate Metabolism: 8, 4
- Glycine and Serine Metabolism: 8, 7
- tRNA charging: 7, 13
- Anaplerotic Reactions: 7, 6
- Nitrogen metabolism: 6, 4
- Transport, Outer Membrane: 6, 2
- Murein Biosynthesis: 6, 3
- Methionine Metabolism: 4, 5
- Glutamate metabolism: 4, 4
- Nucleotide Metabolism: 2, 1
- Biomass and maintenance functions: 2, 0
- ROS Detoxification: 2, 2
- Methylglyoxal Metabolism: 2, 2
- Butanoate metabolism: 2, 1
- Respiration: 2, 0
- Murein Recycling: 1, 1
- Glycine, serine and threonine metabolism: 1, 1
- Alternate Carbon and Nitrogen source, Amines and Polyamines Metabolism: 1, 1
- Fatty acid biosynthesis: 1, 0
- Glyoxylate Metabolism: 1, 1
- Inositol phosphate metabolism: 1, 1
- Sulfur metabolism: 1, 2

Biomass reaction cgl biomass objective function (ATCC13032): 0.098705 arabino + 47.7 ATP + 0.01039 DNA + 47.7 H2O + 0.062224 ions + 0.10598 mycoli + 0.098705 peptid + 0.029092 phosph + 0.54028 protein + 0.05195 RNA c + 0.002679 soluble-pool => 47.7 ADP + Biomass: total + Biomass: total + 47.7 H+ + 47.7 Phosphate